1196163.3 (emmamglass/PATHGENN): Propanoate metabolism
Organism: Listeria monocytogenes serotype 1/2b str. 10-0810
12 reactions and 26 genes.
The model file names no subsystems; reactions are grouped by the subsystem or pathway that their identifiers have in BiGG, VMH, KEGG or MetaCyc, so a group may be only a fragment of its pathway.
Gene identifiers with a prefix, such as lmf:LMOf2365_1553, appear to be sequence matches in KEGG and can belong to other species.

reaction | equation | compartment | EC | gene rule | PMID
2-Hydroxybutyrate:NAD+ oxidoreductase | 2-Hydroxybutyrate + NAD <-> NADH + H+ + 2-Oxobutyrate | cytosol | 1.1.1.27 | lmf:LMOf2365_1553 or lmo:lmo0210 or tvu:AB849_006125 or lmf:LMOf2365_1691 | -
2-Oxobutanoate formate lyase | 2-Oxobutyrate + CoA <-> Propionyl-CoA + Formate | cytosol | 2.3.1.-, 2.3.1.54 | lmf:LMOf2365_1425 or lmo:lmo1917 | -
PTAALT-RXN | Phosphate + Propionyl-CoA <-> Propionyl phosphate + CoA | cytosol | 2.3.1.-, 2.3.1.222, 2.3.1.8 | lmo:lmo2103 or rtg:NCTC13098_06494 or lmf:LMOf2365_1168 or lia:JL58_06030 | -
ATP:propanoate phosphotransferase | ATP + Propionate <-> ADP + Propionyl phosphate | cytosol | 2.7.2.1, 2.7.2.15 | lmol:LMOL312_1581 or lmh:LMHCC_1482 or achr:C2U31_11105 | -
Propionyladenylate:Coa Propionyltransferase | CoA + Propionyladenylate <-> AMP + H+ + Propionyl-CoA | cytosol | 6.2.1.1, 6.2.1.17 | llm:llmg_0627 or lmf:LMOf2365_2700 | -
Lactoyl-Coa:Propanoate Coa-Transferase | Lactoyl-CoA + Propionate <-> Propionyl-CoA + L-Lactate | cytosol | 2.8.3.-, 2.8.3.1 | lmf:LMOf2365_2204 | -
ATP:propanoate adenyltransferase | Propionate + ATP -> Propionyladenylate + PPi | cytosol | 6.2.1.1, 6.2.1.17 | llm:llmg_0627 or lmf:LMOf2365_2700 | -
Propane-1,2-Diol Hydro-Lyase | (2S)-propane-1,2-diol -> H2O + Propanal | cytosol | 4.2.1.28 | lmog:BN389_11740 or cale:FDN13_09670 or lmf:LMOf2365_1162 or lmf:LMOf2365_1161 | -
Propane-1,3-diol:NAD+ 1-oxidoreductase | Propanal + NADH + H+ <-> Optal + NAD | cytosol | 1.1.1.1, 1.1.1.202 | lmj:LMOG_00563 or lmf:LMOf2365_1181 or yel:LC20_02023 | -
(2S,3R)-3-Hydroxybutane-1,2,3-tricarboxylate pyruvate-lyase | Methylisocitrate <-> Pyruvate + Succinate | cytosol | 4.1.3.30 | cio:CEQ15_06845 | -
Glycerone-Phosphate Phosphate-Lyase (Methylglyoxal-Forming) | Glycerone-phosphate -> Phosphate + 2-Oxopropanal | cytosol | 4.2.3.3 | lmo:lmo1906 | -
R02528 | NADPH + H+ + 2-Oxopropanal <-> Acetol + NADP | cytosol | 1.1.1.- | lmc:Lm4b_00580 | -

Genes: lmf:LMOf2365_1425, lmo:lmo1917, lmf:LMOf2365_1553, lmo:lmo0210, tvu:AB849_006125, lmf:LMOf2365_1691, lmj:LMOG_00563, lmf:LMOf2365_1181, yel:LC20_02023, lmo:lmo2103, rtg:NCTC13098_06494, lmf:LMOf2365_1168, lia:JL58_06030, lmc:Lm4b_00580, llm:llmg_0627, lmf:LMOf2365_2700, lmf:LMOf2365_2204, lmol:LMOL312_1581, lmh:LMHCC_1482, achr:C2U31_11105, lmog:BN389_11740, cale:FDN13_09670, lmf:LMOf2365_1162, lmf:LMOf2365_1161, cio:CEQ15_06845, lmo:lmo1906